Path2Models BMID000000142526: Tetracycline biosynthesis
Organism: Streptococcus agalactiae serotype Ia (strain GD201008-001)
1 reaction and 4 genes.
The model assigns no subsystems; reactions are grouped by the KEGG pathway of their KEGG reaction, so a group may be only a fragment of its pathway. Arrows are two-way because the pipeline did not curate directions.

reaction | equation | compartment | EC | gene rule | PMID
MNXR358_i: Acetyl-CoA:carbon-dioxide ligase (ADP-forming) | H(+) + malonyl-CoA(5-) + ADP + phosphate <=> acetyl-CoA(4-) + ATP + bicarbonate | intracellular | 6.4.1.2 | A964_0356 or A964_0358 or A964_0359 or A964_0360 | -

Genes: A964_0356, A964_0358, A964_0359, A964_0360